beta-Alanine metabolism in Shewanella oneidensis MR-1
Subsystem of Luo2022 - iLJ1162-genome-scale metabolic network Shewanella oneidensis MR-1 (matthew169169/aivc), a genome-scale metabolic model of Shewanella oneidensis MR-1. It holds 9 reactions and 16 genes.
The model file names no subsystems; reactions are grouped by the subsystem or pathway that their identifiers have in BiGG, VMH, KEGG or MetaCyc, so a group may be only a fragment of its pathway.

1. 3 Oxopropanoate NAD plus oxidoreductase decarboxylating CoA acetylating, EC 1.2.1.27
   NAD + CoA + 3-Oxopropanoate -> NADH + CO2 + Acetyl-CoA  (cytosol)
   Genes: 211586.77.peg.3317 or 211586.77.peg.3319 or SO_1678
   Rhea 22995; KEGG R00705; MetaNetX MNXR101665

2. N-Acetyl-beta-alanine amidohydrolase, EC 3.5.1.21
   H2O + N-Acetyl-beta-alanine -> Acetate + beta-Alanine  (cytosol)
   Genes: SO_3505
   KEGG R00909

3. L-Alanine:3-oxopropanoate aminotransferase, EC 2.6.1.18
   L-Alanine + 3-Oxopropanoate <-> Pyruvate + beta-Alanine  (cytosol)
   Genes: SO_3497
   Rhea 14080; KEGG R00907; MetaNetX MNXR95865

4. Pantoate beta alanine ligase AMP forming, EC 6.3.2.1
   ATP + beta-Alanine + Pantoate -> PPi + AMP + 2 H+ + PAN  (cytosol)
   Genes: SO_0869
   Rhea 10915; KEGG R02473; MetaNetX MNXR102345

5. rxn02261, EC 3.1.2.4
   H2O + 3-Hydroxypropanoyl-CoA -> CoA + H+ + Hydracrylic acid  (cytosol)
   Genes: SO_1681
   KEGG R03158; MetaNetX MNXR94900

6. 3-Hydroxypropionyl-CoA hydro-lyase, EC 4.2.1.17
   3-Hydroxypropanoyl-CoA <-> H2O + Acrylyl-CoA  (cytosol)
   Genes: SO_0572 or SO_3908 or SO_0021 or SO_3088 or SO_2487
   Rhea 26521; KEGG R03045; MetaNetX MNXR100691

7. beta alanyl CoA ammonia lyase acryloyl CoA forming, EC 4.3.1.6
   beta-Alanyl-CoA -> NH3 + Acrylyl-CoA  (cytosol)
   Genes: SO_0279
   KEGG R03046

8. L aspartate 1 carboxy lyase beta alanine forming, EC 4.1.1.15
   L-Aspartate + H+ -> CO2 + beta-Alanine  (cytosol)
   Genes: SO_1769
   Rhea 19500; KEGG R00489; MetaNetX MNXR96077

9. 3 aminopropanal NAD plus oxidoreductase, EC 1.2.1.5
   H2O + NAD + 3-Aminopropanal -> NADH + 2 H+ + beta-Alanine  (cytosol)
   Genes: SO_4480 or SO_3683
   Rhea 30698; KEGG R00904; MetaNetX MNXR95748